AGORA2 Escherichia coli DEC4E: Methionine and cysteine metabolism
Organism: Escherichia coli DEC4E
30 reactions and 41 genes.

1. homoserine O-succinyltransferase (HSST), EC 2.3.1.46
   L-homoserine + Succinyl-CoA -> Coenzyme A + O-Succinyl-L-homoserine  (cytosol)
   Genes: 868153.3.1197.peg

2. O-succinylhomoserine lyase reversible (SHSL1r), EC 4.2.99.9
   L-cysteine + O-Succinyl-L-homoserine <-> L-cystathionine + proton + Succinate  (cytosol)
   Genes: BC73_RS02670 or WP_001301705.1

3. cystathionine b-lyase (CYSTL), EC 4.4.1.8
   L-cystathionine + Water -> L-homocysteine + Ammonium + Pyruvate  (cytosol)
   Genes: BC73_RS06970 or WP_001302355.1

4. Adenosylhomocysteinase (AHC), EC 3.3.1.1
   S-Adenosyl-L-homocysteine + Water <-> Adenosine + L-homocysteine  (cytosol)
   Genes: WP_000891621.1

5. Cystathionine Beta-Synthase (CYSTS), EC 4.2.1.22
   L-homocysteine + L-serine -> L-cystathionine + Water  (cytosol)
   Genes: 868153.3.3334_5.peg or 868153.3.3341_7.peg

6. Methionine Synthase (METS), EC 2.1.1.13
   5-Methyltetrahydrofolate + L-homocysteine -> proton + L-methionine + 5,6,7,8-Tetrahydrofolate  (cytosol)
   Genes: 868153.3.1203.peg

7. Methionine Adenosyltransferase (METAT), EC 2.5.1.6
   ATP + Water + L-methionine -> S-Adenosyl-L-methionine + hydrogenphosphate + Diphosphate  (cytosol)
   Genes: BC73_RS07455

8. Methyltransferase (5MTHCYST), EC 2.1.1.-
   5 Methyltetrahydropteroyltri L glutamate + S-Adenosyl-L-homocysteine + proton <-> S-Adenosyl-L-methionine + Tetrahydropteroyltri L glutamate  (cytosol)
   Genes: BC73_RS24150 or WP_000153906.1

9. S-adenosyl-L-methionine:(S)-coclaurine-N-methyltransferase (AMETCMT)
   S-Adenosyl-L-methionine + (S)-Coclaurine <-> S-Adenosyl-L-homocysteine + proton + (S)-N-Methylcoclaurine  (cytosol)
   Genes: BC73_RS21445 or WP_001286577.1

10. S-adenosylhomocysteine nucleosidase reversible (AHCYSNS_r), EC 3.2.2.9
   S-Adenosyl-L-homocysteine + Water <-> Adenine + S-Ribosyl-L-homocysteine  (cytosol)
   Genes: BC73_RS23645 and BC73_RS23645

11. S-ribosylhomocysteine cleavage enzyme (RHCCE), EC 4.4.1.21
   S-Ribosyl-L-homocysteine -> 4,5-dihydroxy-2,3-pentanedione + L-homocysteine  (cytosol)
   Genes: WP_001130215.1 or BC73_RS08775

12. 5 methyltetrahydropteroyltriglutamate homocysteine S methyltransferase (MTHPTGHM), EC 2.1.1.14
   5 Methyltetrahydropteroyltri L glutamate + L-homocysteine -> L-methionine + Tetrahydropteroyltri L glutamate  (cytosol)
   Genes: 868153.3.33_18.peg

13. methionine g lyase (METGL), EC 4.4.1.11
   Water + L-methionine -> 2-Oxobutanoate + Methanethiol + Ammonium  (cytosol)
   Genes: BC73_RS12795

14. O-succinylhomoserine lyase (elimination), reversible (SHSL4r), EC 4.2.99.9
   Water + O-Succinyl-L-homoserine <-> 2-Oxobutanoate + proton + Ammonium + Succinate  (cytosol)
   Genes: BC73_RS02670 or WP_001301705.1

15. L-methionine methanethiol-lyase (METML)
   L-methionine <-> 2-Aminobut-2-enoate + Methanethiol  (cytosol)
   Genes: BC73_RS12795

16. L-methionine-S-oxide reductase, reversible (METSOXR1r), EC 1.8.4.13, 1.8.4.14
   L-Methionine Sulfoxide + Reduced thioredoxin <-> Water + L-methionine + Oxidized thioredoxin  (cytosol)
   Genes: BC73_RS01490

17. cysteine synthase (Thiosulfate) (CYSS3r), EC 2.5.1.47
   O-Acetyl-L-serine + Reduced thioredoxin + thiosulfate(2-) <-> Acetate + L-cysteine + proton + Sulfite + Oxidized thioredoxin  (cytosol)
   Genes: BC73_RS09820

18. Cysteine Desulfhydrase (CYSDS), EC 4.4.1.1
   L-cysteine + Water -> Hydrogen sulfide + Ammonium + Pyruvate  (cytosol)
   Genes: WP_001302355.1 or BC73_RS06970

19. cysteine synthase (CYSS), EC 2.5.1.47
   O-Acetyl-L-serine + Hydrogen sulfide -> Acetate + L-cysteine + proton  (cytosol)
   Genes: 868153.3.3334_5.peg or 868153.3.3341_7.peg

20. Cysteine Transaminase (CYSTA), EC 2.6.1.1, 2.6.1.3
   2-Oxoglutarate + L-cysteine <-> L-glutamate + 3-mercaptopyruvate  (cytosol)
   Genes: WP_000612040.1

21. 2-keto-4-methylthiobutyrate transamination (UNK3), EC 2.6.1.5, 2.6.1.57
   2-keto-4-methylthiobutyrate + L-glutamate -> 2-Oxoglutarate + L-methionine  (cytosol)
   Genes: BC73_RS20910

22. 3-Mercaptopyruvate:Cyanide Sulfurtransferase (HMR_6515), EC 2.8.1.2
   3-mercaptopyruvate + Sulfite -> Pyruvate + thiosulfate(2-)  (cytosol)
   Genes: WP_000951221.1 or BC73_RS19920

23. 3-sulfolactate bisulfite-lyase (SLBSL)
   3-Sulfolactate <-> proton + Pyruvate + Sulfite  (cytosol)
   Genes: BC73_RS14260 or WP_001237796.1

24. 3-Mercaptolactate:NAD+ Oxidoreductase (MCLOR), EC 1.1.1.27
   3-Mercaptolactate + Nicotinamide adenine dinucleotide <-> proton + 3-mercaptopyruvate + Nicotinamide adenine dinucleotide - reduced  (cytosol)
   Genes: BC73_RS04040

25. 3-Mercaptopyruvate Sulfurtransferase (MCPST), EC 2.8.1.2
   hydrogen cyanide + 3-mercaptopyruvate -> proton + Pyruvate + thiocyanate  (cytosol)
   Genes: BC73_RS19920 or WP_000951221.1

26. O-Acetyl-L-homoserine succinate-lyase (adding cysteine) (METB1), EC 2.5.1.48
   O-Acetyl-L-homoserine + L-cysteine -> Acetate + L-cystathionine + proton  (cytosol)
   Genes: 868153.3.4923.peg

27. S-adenosyl-L-methionine:S-adenosyl-L-methionine 3-amino-3-carboxypropyltransferase (AMTH3A3CPT)
   3 S-Adenosyl-L-methionine <-> 3 5-Methylthioadenosine + 4 proton + Nicotianamine  (cytosol)
   Genes: BC73_RS09820

28. RE3009C
   Phosphoadenosine phosphosulfate + Reduced thioredoxin -> 2 proton + adenosine 3,5-bismonophosphate(4-) + Sulfite + Oxidized thioredoxin  (cytosol)
   Genes: (unknown gene and BC73_RS08420) or (WP_000213028.1 or WP_000534648.1 or WP_000526515.1)

29. Serine acetyltransferase (EC 2.3.1.30) (SERATi)
   Acetyl-CoA + L-serine -> O-Acetyl-L-serine + Coenzyme A  (cytosol)
   Genes: 868153.3.2605_1.peg or 868153.3.368_4.peg or 868153.3.4599_1.peg

30. L-Serine Ammonia-Lyase Ec:4.3.1.17 (r0060)
   L-serine -> Ammonium + Pyruvate  (cytosol)
   Genes: (WP_000624305.1 or WP_000622103.1) or ((BC73_RS06470 or BC73_RS08230 or BC73_RS13450) and (BC73_RS06470 or BC73_RS08230 or BC73_RS13450))

Genes: BC73_RS24150, WP_000153906.1, WP_000891621.1, BC73_RS23645, BC73_RS21445, WP_001286577.1, BC73_RS09820, WP_001302355.1, BC73_RS06970, 868153.3.3334_5.peg, 868153.3.3341_7.peg, WP_000612040.1, WP_000951221.1, BC73_RS19920, 868153.3.1197.peg, BC73_RS04040, BC73_RS07455, 868153.3.4923.peg, BC73_RS12795, 868153.3.1203.peg, BC73_RS01490, 868153.3.33_18.peg, BC73_RS08420, WP_000213028.1, WP_000534648.1, WP_000526515.1, WP_001130215.1, BC73_RS08775, 868153.3.2605_1.peg, 868153.3.368_4.peg, 868153.3.4599_1.peg, BC73_RS02670, WP_001301705.1, BC73_RS14260, WP_001237796.1, BC73_RS20910, WP_000624305.1, WP_000622103.1, BC73_RS06470, BC73_RS08230, BC73_RS13450